Staphylococcus_aureus_subsp._aureus_MRSA252_SEED_model (yw595/SEED): Methionine Biosynthesis
Organism: Staphylococcus aureus subsp. aureus MRSA252
19 reactions and 14 genes.

- NAD + 5-Methyltetrahydrofolate <=> NADH + H+ + 5-10-Methylenetetrahydrofolate in the cytosol. 5-methyltetrahydrofolate:NAD+ oxidoreductase (EC 1.5.1.20), encoded by peg.334.
- NADP + 5-Methyltetrahydrofolate <=> NADPH + H+ + 5-10-Methylenetetrahydrofolate in the cytosol. 5-methyltetrahydrofolate:NADP+ oxidoreductase (EC 1.5.1.20), encoded by peg.334.
- NADP + L-Homoserine <=> NADPH + H+ + L-Aspartate4-semialdehyde in the cytosol. L-Homoserine:NADP+ oxidoreductase (EC 1.1.1.3), encoded by peg.1262.
- Acetyl-CoA + L-Serine => CoA + O-Acetyl-L-serine in the cytosol. serine O-acetyltransferase (EC 2.3.1.30), encoded by peg.505.
- H2S + O-Acetyl-L-serine => Acetate + H+ + L-Cysteine in the cytosol. O3-Acetyl-L-serine acetate-lyase (adding hydrogen sulfide) (EC 2.5.1.65), encoded by peg.487.
- L-Cysteine + O-Acetyl-L-homoserine <=> Acetate + Cystathionine in the cytosol. O-Acetyl-L-homoserine succinate-lyase (adding cysteine) (EC 2.5.1.49), encoded by peg.336.
- H2S2O3 + O-Acetyl-L-serine + trdrd <=> Acetate + Sulfite + L-Cysteine + trdox in the cytosol. cysteine synthase (Thiosulfate) (EC 4.2.99.8), encoded by peg.487.
- H2O + L-Cysteine => NH3 + Pyruvate + H2S in the cytosol. L-Cysteine L-homocysteine-lyase (deaminating) (EC 4.4.1.1), encoded by peg.335.
- Succinate + Cystathionine <=> L-Cysteine + O-Succinyl-L-homoserine in the cytosol. O-Succinyl-L-homoserine succinate-lyase (adding cysteine) (EC 4.2.99.9), encoded by peg.336.
- H2O + O-Succinyl-L-homoserine => NH3 + Succinate + H+ + 2-Oxobutyrate in the cytosol. O-Succinyl-L-homoserine succinate-lyase (adding cysteine) (EC 2.5.1.48), encoded by peg.336.
- H2O + Cystathionine => NH3 + L-Cysteine + 2-Oxobutyrate in the cytosol. L-Cystathionine Lysteine-lyase (deaminating) (EC 4.4.1.1), encoded by peg.432.
- H2O + Cystathionine => NH3 + Pyruvate + Homocysteine in the cytosol. Cystathionine L-homocysteine-lyase (deaminating) (EC 4.4.1.8), encoded by peg.335.
- Homocysteine + 5-Methyltetrahydropteroyltri-L-glutamate <=> L-Methionine + Tetrahydropteroyltri-L-glutamate in the cytosol. 5-Methyltetrahydropteroyltri-L-glutamate:L-homocysteine (EC 2.1.1.14), encoded by peg.333.
- H2O + ATP + L-Methionine => Phosphate + PPi + S-Adenosyl-L-methionine in the cytosol. ATP:L-methione S-adenosyltransferase (EC 2.5.1.6), encoded by peg.1773.
- S-Ribosylhomocysteine <=> Homocysteine + 4-5-dihydroxy-2-3-pentanedione in the cytosol. S-(5-deoxy-D-ribos-5-yl)-L-homocysteine homocysteine-lyase (EC 4.4.1.21), encoded by peg.2099.
- L-Serine + Homocysteine <=> H2O + Cystathionine in the cytosol. L-Serine hydro-lyase (adding homocysteine) (EC 4.2.1.22), encoded by peg.431.
- ATP + L-Homoserine <=> ADP + O-Phospho-L-homoserine in the cytosol. ATP:L-homoserine O-phosphotransferase (EC 2.7.1.39), encoded by peg.1264.
- H2O + S-Adenosyl-homocysteine <=> Adenine + S-Ribosylhomocysteine in the cytosol. S-Adenosyl-L-homocysteine homocysteinylribohydrolase (EC 3.2.2.9), encoded by peg.1588.
- Acetyl-CoA + L-Homoserine => CoA + O-Acetyl-L-homoserine in the cytosol. Acetyl-CoA:L-homoserine O-acetyltransferase (EC 2.3.1.31), encoded by peg.12.

Genes: peg.334, peg.333, peg.1262, peg.336, peg.505, peg.432, peg.487, peg.1264, peg.335, peg.1588, peg.2099, peg.12, peg.1773, peg.431